Methane Metabolism in Saccharomyces cerevisiae
Subsystem of yeast_1 (YeastsModels), a genome-scale metabolic model of Saccharomyces cerevisiae. It holds 4 reactions.

- S-Formylglutathione + H2O ⇌ Formate + Reduced glutathione + H+ in the cytoplasm. S-Formylglutathione hydralase (EC 3.1.2.12), no gene assigned.
- Formate + NAD+ ⇌ CO2 + NADH in the cytoplasm. formate dehydrogenase, no gene assigned.
- Formate + NAD+ ⇌ CO2 + NADH in the cytoplasm. formate dehydrogenase, no gene assigned.
- Formate + NAD+ ⇌ CO2 + NADH in the cytoplasm. formate dehydrogenase (EC 1.2.1.2), no gene assigned.